Amino sugar and nucleotide sugar metabolism in Escherichia coli (strain ATCC 55124 / KO11)
Subsystem of Path2Models BMID000000141052, a genome-scale metabolic model of Escherichia coli (strain ATCC 55124 / KO11). It holds 45 reactions and 74 genes.
The model assigns no subsystems; reactions are grouped by the KEGG pathway of their KEGG reaction, so a group may be only a fragment of its pathway. Arrows are two-way because the pipeline did not curate directions.

1. GDP-L-fucose:NADP+ 4-oxidoreductase (3,5-epimerizing) (MNXR2597_i), EC 1.1.1.271
   H(+) + GDP-4-dehydro-6-deoxy-alpha-D-mannose(2-) + NADPH <=> GDP-beta-L-fucose(2-) + NADP(+)  (intracellular)
   Genes: EKO11_1743

2. UDP-N-acetylmuramate:NADP+ oxidoreductase (MNXR55988_i), EC 1.1.1.158
   H(+) + UDP-N-acetyl-3-O-(1-carboxylatovinyl)-alpha-D-glucosamine + NADPH <=> NADP(+) + UDP-N-acetyl-alpha-D-muramate  (intracellular)
   Genes: EKO11_4344 or MetaCyc_GI1Q_4435_MONOMER

3. UDP-N-acetylmuramate:NADP+ oxidoreductase (MNXR56251_i), EC 1.1.1.158
   H(+) + NADH(2-) + UDP-N-acetyl-3-O-(1-carboxylatovinyl)-alpha-D-glucosamine <=> UDP-N-acetyl-alpha-D-muramate + NAD(+)  (intracellular)
   Genes: EKO11_4344

4. UDP-glucose:NAD+ 6-oxidoreductase (MNXR24865_i), EC 1.1.1.22
   H2O + UDP-D-glucose(2-) + 2 NAD(+) <=> 3 H(+) + 2 NADH(2-) + UDP-alpha-D-glucuronate(3-)  (intracellular)
   Genes: EKO11_1766 or MetaCyc_GI1Q_1800_MONOMER or MetaCyc_GI1Q_4673_MONOMER

5. UDP-N-acetyl-D-mannosamine:NAD+ 1-oxidoreductase (MNXR55975_i), EC 1.1.1.336
   H2O + 2 NAD(+) + UDP-N-acetyl-alpha-D-mannosamine <=> 3 H(+) + 2 NADH(2-) + UDP-N-acetyl-alpha-D-mannosaminouronate  (intracellular)
   Genes: EKO11_4569

6. R07658 (MNXR5228_i), EC 1.1.1.305
   NAD(+) + UDP-alpha-D-glucuronate(3-) <=> NADH(2-) + CO(2) + UDP-beta-L-threo-pentopyranos-4-ulose(2-)  (intracellular)
   Genes: EKO11_1509

7. R07659 (MNXR32552_i), EC 2.6.1.87
   UDP-4-amino-4-deoxy-beta-L-arabinose + 2-oxoglutarate <=> UDP-beta-L-threo-pentopyranos-4-ulose(2-) + L-glutamate  (intracellular)
   Genes: EKO11_1511

8. L-glutamine:D-fructose-6-phosphate isomerase (deaminating) (MNXR37162_i), EC 2.6.1.16
   L-glutamine zwitterion + beta-D-fructofuranose 6-phosphate(2-) <=> 2-ammonio-2-deoxy-D-glucopyranose 6-phosphate(1-) + L-glutamate  (intracellular)
   Genes: EKO11_4616 or EKO11_2714 or EKO11_3199 or MetaCyc_GI1Q_4726_MONOMER

9. D-glucosamine-6-phosphate aminohydrolase (ketol isomerizing) (MNXR37125_i), EC 3.5.99.6
   H2O + 2-ammonio-2-deoxy-D-glucopyranose 6-phosphate(1-) <=> NH4(+) + beta-D-fructofuranose 6-phosphate(2-)  (intracellular)
   Genes: EKO11_3199 or EKO11_2714 or EKO11_4616 or MetaCyc_GI1Q_3256_MONOMER or MetaCyc_GI1Q_587_MONOMER

10. alpha-D-Glucose 6-phosphate ketol-isomerase (MNXR35757_i), EC 5.3.1.9
   beta-D-fructofuranose 6-phosphate(2-) <=> alpha-D-glucose 6-phosphate(2-)  (intracellular)
   Genes: EKO11_4297 or MetaCyc_GI1Q_4380_MONOMER

11. Protein-N(pai)-phosphohistidine:sugar N(pai)-phosphotransferase (MNXR15133_i), EC 2.7.1.69
   2 H(+) + alpha-D-glucose 6-phosphate(2-) + Protein histidine <=> D-glucopyranose + Protein N(pi)-phospho-L-histidine  (intracellular)
   Genes: EKO11_1311 or EKO11_2155 or EKO11_2733

12. Protein-N(pai)-phosphohistidine:sugar N(pai)-phosphotransferase (MNXR15097_i), EC 2.7.1.69
   2 H(+) + D-mannopyranose 6-phosphate(2-) + Protein histidine <=> D-mannopyranose + Protein N(pi)-phospho-L-histidine  (intracellular)
   Genes: EKO11_1953 or EKO11_1954 or EKO11_1955

13. Protein-N(pai)-phosphohistidine:sugar N(pai)-phosphotransferase (MNXR18215_i), EC 2.7.1.69
   2 H(+) + N-acetyl-beta-muramate 6-phosphate + Protein histidine <=> N-acetylmuramate + Protein N(pi)-phospho-L-histidine  (intracellular)
   Genes: EKO11_1300 or EKO11_1311

14. Protein-N(pai)-phosphohistidine:sugar N(pai)-phosphotransferase (MNXR15961_i), EC 2.7.1.69
   2 H(+) + N-acetyl-D-glucosamine 6-phosphate + Protein histidine <=> N-acetyl-D-glucosamine + Protein N(pi)-phospho-L-histidine  (intracellular)
   Genes: EKO11_3198

15. chitobiose N-acetylglucosaminohydrolase (MNXR5635_i), EC 3.2.1.52
   N,N'-diacetylchitobiose + H2O <=> 2 N-acetyl-D-glucosamine  (intracellular)
   Genes: EKO11_2727

16. ATP:D-mannose 6-phosphotransferase (MNXR2949_i), EC 2.7.1.1, 2.7.1.7
   H(+) + D-mannopyranose 6-phosphate(2-) + ADP <=> D-mannopyranose + ATP  (intracellular)
   Genes: EKO11_1953 or EKO11_1954 or EKO11_1955

17. alpha-D-Glucose 1-phosphate 1,6-phosphomutase (MNXR34277_i), EC 5.4.2.10, 5.4.2.2, 5.4.2.5, 5.4.2.6, 5.4.2.8
   alpha-D-glucose 6-phosphate(2-) <=> alpha-D-glucose 1-phosphate(2-)  (intracellular)
   Genes: EKO11_3189 or MetaCyc_GI1Q_1782_MONOMER or MetaCyc_GI1Q_1798_MONOMER or MetaCyc_GI1Q_3246_MONOMER

18. UTP:alpha-D-glucose-1-phosphate uridylyltransferase (MNXR37123_i), EC 2.7.7.9
   H(+) + diphosphate(3-) + UDP-D-glucose(2-) <=> H(+) + UTP (3-) + alpha-D-glucose 1-phosphate(2-)  (intracellular)
   Genes: EKO11_1755 or EKO11_2616 or MetaCyc_GI1Q_2662_MONOMER

19. UDP-glucose:alpha-D-galactose-1-phosphate uridylyltransferase (MNXR56013_i), EC 2.7.7.12
   alpha-D-galactose 1-phosphate(2-) + UDP-D-glucose(2-) <=> alpha-D-glucose 1-phosphate(2-) + UDP-alpha-D-galactose  (intracellular)
   Genes: EKO11_3128 or MetaCyc_GI1Q_3178_MONOMER

20. ATP:alpha-D-glucose-1-phosphate adenylyltransferase (MNXR33815_i), EC 2.7.7.27
   H(+) + ATP + alpha-D-glucose 1-phosphate(2-) <=> diphosphate(3-) + ADP-D-glucose  (intracellular)
   Genes: EKO11_0311 or MetaCyc_GI1Q_313_MONOMER

21. GTP:alpha-D-mannose-1-phosphate guanylyltransferase (MNXR3412_i), EC 2.7.7.13
   H(+) + GTP + alpha-D-mannose 1-phosphate(2-) <=> diphosphate(3-) + GDP-alpha-D-mannose  (intracellular)
   Genes: EKO11_1746 or EKO11_1763 or MetaCyc_GI1Q_1780_MONOMER or MetaCyc_GI1Q_1797_MONOMER

22. GDP-mannose 4,6-hydro-lyase (GDP-4-dehydro-6-deoxy-D-mannose-forming) (MNXR2783_i), EC 4.2.1.47
   H2O + GDP-4-dehydro-6-deoxy-alpha-D-mannose(2-) <=> GDP-alpha-D-mannose  (intracellular)
   Genes: EKO11_1742 or MetaCyc_GI1Q_1776_MONOMER

23. GDP:D-mannose-1-phosphate guanylyltransferase (MNXR55693_i), EC 2.7.7.22
   H(+) + GDP-alpha-D-mannose + phosphate <=> H(+) + GDP(2-) + alpha-D-mannose 1-phosphate(2-)  (intracellular)
   Genes: EKO11_1746 or EKO11_1763

24. D-mannose 6-phosphate 1,6-phosphomutase (MNXR4351_i), EC 5.4.2.8
   alpha-D-mannose 1-phosphate(2-) <=> D-mannopyranose 6-phosphate(2-)  (intracellular)
   Genes: EKO11_1748 or EKO11_1764 or MetaCyc_GI1Q_1798_MONOMER

25. D-mannose-6-phosphate aldose-ketose-isomerase (MNXR35641_i), EC 5.3.1.8
   beta-D-fructofuranose 6-phosphate(2-) <=> D-mannopyranose 6-phosphate(2-)  (intracellular)
   Genes: EKO11_2164 or MetaCyc_GI1Q_2208_MONOMER

26. UTP:N-acetyl-alpha-D-glucosamine-1-phosphate uridylyltransferase (MNXR5200_i), EC 2.7.7.23
   H(+) + diphosphate(3-) + UDP-N-acetyl-alpha-D-glucosamine(2-) <=> H(+) + UTP (3-) + N-acetyl-alpha-D-glucosamine 1-phosphate(2-)  (intracellular)
   Genes: EKO11_4615 or MetaCyc_GI1Q_4725_MONOMER

27. Acetyl-CoA:D-glucosamine-1-phosphate N-acetyltransferase (MNXR2417_i), EC 2.3.1.157
   H(+) + CoA + N-acetyl-alpha-D-glucosamine 1-phosphate(2-) <=> acetyl-CoA(4-) + alpha-D-glucosamine 1-phosphate(1-)  (intracellular)
   Genes: EKO11_4615 or MetaCyc_GI1Q_4725_MONOMER

28. acetyl-CoA:D-glucosamine-6-phosphate N-acetyltransferase (MNXR375_i), EC 2.3.1.4
   H(+) + CoA + N-acetyl-D-glucosamine 6-phosphate <=> acetyl-CoA(4-) + 2-ammonio-2-deoxy-D-glucopyranose 6-phosphate(1-)  (intracellular)
   Genes: EKO11_3200

29. N-Acetyl-D-glucosamine-6-phosphate amidohydrolase (MNXR542_i), EC 3.5.1.25
   H2O + N-acetyl-D-glucosamine 6-phosphate <=> acetate + 2-ammonio-2-deoxy-D-glucopyranose 6-phosphate(1-)  (intracellular)
   Genes: EKO11_3200 or MetaCyc_GI1Q_593_MONOMER or MetaCyc_GI1Q_3257_MONOMER

30. D-Glucosamine 1-phosphate 1,6-phosphomutase (MNXR4183_i), EC 5.4.2.10, 5.4.2.2
   alpha-D-glucosamine 1-phosphate(1-) <=> 2-ammonio-2-deoxy-D-glucopyranose 6-phosphate(1-)  (intracellular)
   Genes: EKO11_0542 or MetaCyc_GI1Q_551_MONOMER

31. UTP:alpha-D-galactose-1-phosphate uridylyltransferase (MNXR55540_i), EC 2.7.7.10
   H(+) + diphosphate(3-) + UDP-alpha-D-galactose <=> H(+) + UTP (3-) + alpha-D-galactose 1-phosphate(2-)  (intracellular)
   Genes: EKO11_3128

32. ATP:D-galactose 1-phosphotransferase (MNXR32659_i), EC 2.7.1.6
   H(+) + alpha-D-galactose 1-phosphate(2-) + ADP <=> ATP + D-galactopyranose  (intracellular)
   Genes: EKO11_3129

33. UDP-glucose 4-epimerase (MNXR55998_i), EC 5.1.3.2
   UDP-D-glucose(2-) <=> UDP-alpha-D-galactose  (intracellular)
   Genes: EKO11_1761 or EKO11_3127 or MetaCyc_GI1Q_1795_MONOMER or MetaCyc_GI1Q_3177_MONOMER

34. ATP:alpha-D-glucose 6-phosphotransferase (MNXR14890_i), EC 2.7.1.1, 2.7.1.2
   H(+) + alpha-D-glucose 6-phosphate(2-) + ADP <=> ATP + alpha-D-glucose  (intracellular)
   Genes: EKO11_1330

35. Polyphosphate:D-glucose 6-phosphotransferase (MNXR14977_i), EC 2.7.1.63
   an oligophosphate + alpha-D-glucose <=> an oligophosphate + alpha-D-glucose 6-phosphate(2-)  (intracellular)
   Genes: EKO11_1330

36. ATP:D-fructose 6-phosphotransferase (MNXR35952_i), EC 2.7.1.1, 2.7.1.4
   H(+) + ADP + beta-D-fructofuranose 6-phosphate(2-) <=> beta-D-fructofuranose + ATP  (intracellular)
   Genes: EKO11_1356 or EKO11_3454 or MetaCyc_GI1Q_1388_MONOMER

37. UDP-N-acetyl-D-glucosamine 2-epimerase (MNXR55977_i), EC 3.2.1.-, 3.2.1.183, 5.1.3.14
   H2O + UDP-N-acetyl-alpha-D-glucosamine(2-) <=> H(+) + UDP + N-acetyl-alpha-D-mannosamine  (intracellular)
   Genes: EKO11_4570

38. ATP:N-acyl-D-mannosamine 6-phosphotransferase (MNXR55039_i), EC 2.7.1.59, 2.7.1.60
   H(+) + N-acetyl-D-mannosamine-6-phosphate + ADP <=> ATP + N-acetyl-alpha-D-mannosamine  (intracellular)
   Genes: EKO11_0502 or MetaCyc_GI1Q_511_MONOMER

39. D-Mannitol:NAD+ 2-oxidoreductase (MNXR54958_i), EC 4.1.3.3
   pyruvate + N-acetyl-alpha-D-mannosamine <=> N-acetylneuraminate  (intracellular)
   Genes: EKO11_0499

40. R07660 (MNXR5267_i), EC 2.1.2.13
   H(+) + UDP-4-deoxy-4-formamido-beta-L-arabinose + (6S)-5,6,7,8-tetrahydrofolate <=> UDP-4-amino-4-deoxy-beta-L-arabinose + 10-formyltetrahydrofolate(2-)  (intracellular)
   Genes: EKO11_1509

41. UDP-4-deoxy-4-formamido-L-arabinose:undecaprenyl-phosphate 4-deoxy-4-formamido-L-arabinosyltransferase (MNXR57352_i), EC 2.4.2.-, 2.7.8.30, 2.7.8.-
   UDP-4-deoxy-4-formamido-beta-L-arabinose + ditrans,octacis-undecaprenyl phosphate <=> 4-deoxy-4-formamido-alpha-L-arabinopyranosyl di-trans,octa-cis-undecaprenyl phosphate + UDP  (intracellular)
   Genes: EKO11_1510

42. UDP-N-acetyl-D-glucosamine 2-epimerase (MNXR55976_i), EC 5.1.3.14
   UDP-N-acetyl-alpha-D-glucosamine(2-) <=> UDP-N-acetyl-alpha-D-mannosamine  (intracellular)
   Genes: EKO11_4570 or MetaCyc_GI1Q_4674_MONOMER

43. Phosphoenolpyruvate:UDP-N-acetyl-D-glucosamine 1-carboxyvinyl-transferase (MNXR55980_i), EC 2.5.1.7
   UDP-N-acetyl-alpha-D-glucosamine(2-) + phosphoenolpyruvate <=> UDP-N-acetyl-3-O-(1-carboxylatovinyl)-alpha-D-glucosamine + phosphate  (intracellular)
   Genes: EKO11_0529 or MetaCyc_GI1Q_538_MONOMER

44. N-Acetyl-D-glucosamine 6-phosphate 2-epimerase (MNXR55038_i), EC 5.1.3.9
   N-acetyl-D-glucosamine 6-phosphate <=> N-acetyl-D-mannosamine-6-phosphate  (intracellular)
   Genes: EKO11_0501 or MetaCyc_GI1Q_510_MONOMER

45. N-acetylmuramate 6-phosphate hydro-lyase (N-acetyl-D-glucosamine 6-phosphate forming) (MNXR393_i), EC 4.2.1.126
   (R)-lactate + N-acetyl-D-glucosamine 6-phosphate <=> N-acetyl-beta-muramate 6-phosphate + H2O  (intracellular)
   Genes: EKO11_1301